A KEGG organism pathway
Organism: Mycobacterium intracellulare subsp. chimaera (Prokaryotes > Bacteria > Actinomycetota > Mycobacterium)
Projected from a reference pathway through KEGG orthologs, so not all of it need apply to this organism.

Reaction sequence 1:
1. Acetyl-CoA + Oxaloacetate <=> Citrate. Citrate + CoA <=> Acetyl-CoA + H2O + Oxaloacetate (R00351, EC 2.3.3.1). Catalysed by citrate synthase: AN480_05605, AN480_05620, AN480_01530.
2. Citrate <=> cis-Aconitate. Citrate <=> cis-Aconitate + H2O (R01325, EC 4.2.1.3). Catalysed by aconitate hydratase: acnA (AN480_10035), acnA (AN480_16420).
3. cis-Aconitate <=> Isocitrate. Isocitrate <=> cis-Aconitate + H2O (R01900, EC 4.2.1.3). Catalysed by aconitate hydratase: acnA.
4. Isocitrate => Glyoxylate. Isocitrate <=> Succinate + Glyoxylate (R00479, EC 4.1.3.1). Catalysed by isocitrate/methylisocitrate lyase: AN480_13770, AN480_23870.
5. Acetyl-CoA + Glyoxylate <=> (S)-Malate. (S)-Malate + CoA <=> Acetyl-CoA + H2O + Glyoxylate (R00472, EC 2.3.3.9). Catalysed by malate synthase: AN480_14240.
6. (S)-Malate <=> Oxaloacetate. (S)-Malate + NAD+ <=> Oxaloacetate + NADH + H+ (R00342, EC 1.1.1.37). Catalysed by malate dehydrogenase: AN480_07475.

Reaction sequence 2:
1. Propanoyl-CoA => (S)-Methylmalonyl-CoA. ATP + Propanoyl-CoA + HCO3- <=> ADP + Orthophosphate + (S)-Methylmalonyl-CoA (R01859, EC 6.4.1.3). Catalysed by acetyl-CoA/propionyl-CoA/long-chain acyl-CoA carboxylase, biotin carboxylase, biotin carboxyl carrier protein: AN480_21635; acetyl-CoA/propionyl-CoA carboxylase carboxyl transferase subunit: AN480_11265; propionyl-CoA/long-chain acyl-CoA carboxylase carboxyl transferase subunit: AN480_21610; acyl-CoA carboxylase epsilon subunit: AN480_21615.
2. (S)-Methylmalonyl-CoA => (R)-Methylmalonyl-CoA. (R)-Methylmalonyl-CoA <=> (S)-Methylmalonyl-CoA (R02765, EC 5.1.99.1). Catalysed by methylmalonyl-CoA/ethylmalonyl-CoA epimerase: AN480_07920.
3. (R)-Methylmalonyl-CoA <=> Succinyl-CoA (R00833, EC 5.4.99.2). Catalysed by methylmalonyl-CoA mutase: AN480_16300, AN480_16305; methylmalonyl-CoA mutase, N-terminal domain: AN480_04700; methylmalonyl-CoA mutase, C-terminal domain: AN480_29445.

Further reactions:
* Acetyl-CoA => Acetoacetyl-CoA. 2 Acetyl-CoA <=> CoA + Acetoacetyl-CoA (R00238, EC 2.3.1.9). Catalysed by acetyl-CoA C-acetyltransferase: AN480_04225, AN480_02560, AN480_14100, AN480_05705, AN480_05890, AN480_19885, AN480_25065, AN480_02625, AN480_02730, AN480_05410, AN480_23340, AN480_06605, AN480_07925, AN480_08060, AN480_08180.
* (2S)-Ethylmalonyl-CoA <=> (2R)-Ethylmalonyl-CoA (R09979, EC 5.1.99.1). Catalysed by methylmalonyl-CoA/ethylmalonyl-CoA epimerase: AN480_07920.
* D-Ribulose 1,5-bisphosphate => 2-Phosphoglycolate + 3-Phospho-D-glycerate. D-Ribulose 1,5-bisphosphate + Oxygen <=> 3-Phospho-D-glycerate + 2-Phosphoglycolate (R03140, EC 4.1.1.39). Catalysed by ribulose-bisphosphate carboxylase large chain: AN480_28575; ribulose-bisphosphate carboxylase small chain: AN480_28580.
* 2-Phosphoglycolate => Glycolate. 2-Phosphoglycolate + H2O <=> Glycolate + Orthophosphate (R01334, EC 3.1.3.18). Catalysed by phosphoglycolate phosphatase: AN480_11350.
* Glycolate + Oxygen <=> Glyoxylate + Hydrogen peroxide (R00475, EC 1.1.3.15). Catalysed by glycolate dehydrogenase FAD-linked subunit: AN480_11090, AN480_07545.
* Hydrogen peroxide => Oxygen. 2 Hydrogen peroxide <=> Oxygen + 2 H2O (R00009, EC 1.11.1.6). Catalysed by catalase: AN480_17815, AN480_20580, AN480_25140, AN480_25145.
* Glycine => L-Serine. 5,10-Methylenetetrahydrofolate + Glycine + H2O <=> Tetrahydrofolate + L-Serine (R00945, EC 2.1.2.1). Catalysed by glycine hydroxymethyltransferase: AN480_06685.
* Glycine => Ammonia. Glycine + Tetrahydrofolate + NAD+ <=> 5,10-Methylenetetrahydrofolate + Ammonia + CO2 + NADH + H+ (R01221, EC 1.4.1.27). Catalysed by glycine cleavage system P protein (glycine dehydrogenase): AN480_14265; dihydrolipoyl dehydrogenase: AN480_23895; glycine cleavage system T protein (aminomethyltransferase): AN480_11525; glycine cleavage system H protein: AN480_14290.
* Formate <=> CO2. Formate + NAD+ <=> H+ + CO2 + NADH (R00519, EC 1.17.1.9). Catalysed by formate dehydrogenase: AN480_25130.
* Oxalyl-CoA => Formyl-CoA. Oxalyl-CoA <=> Formyl-CoA + CO2 (R01908, EC 4.1.1.8). Catalysed by oxalyl-CoA decarboxylase: AN480_26070.
* 2-Oxoglutarate + Glyoxylate => 2-Hydroxy-3-oxoadipate. 2-Hydroxy-3-oxoadipate + CO2 <=> 2-Oxoglutarate + Glyoxylate (R00474, EC 2.2.1.5). Catalysed by multifunctional 2-oxoglutarate metabolism enzyme: AN480_07500.
* Glycolate => Glyoxylate. Glycolate + Acceptor <=> Glyoxylate + Reduced acceptor (R00476, EC 1.1.99.14). Catalysed by glycolate dehydrogenase FAD-linked subunit: AN480_11090, AN480_07545.
* L-Glutamate => L-Glutamine. ATP + L-Glutamate + Ammonia <=> ADP + Orthophosphate + L-Glutamine (R00253, EC 6.3.1.2). Catalysed by glutamine synthetase: AN480_18760, AN480_11440, AN480_11465, AN480_13985.
* D-Glycerate => 2-Phospho-D-glycerate. D-Glycerate + ATP <=> 2-Phospho-D-glycerate + ADP (R08572, EC 2.7.1.165). Catalysed by glycerate 2-kinase: AN480_11555.
* Acetate => Acetyl-CoA. ATP + Acetate + CoA <=> AMP + Diphosphate + Acetyl-CoA (R00235, EC 6.2.1.1). Catalysed by acetyl-CoA synthetase: AN480_02055.

Name of this pathway: Glyoxylate and dicarboxylate metabolism - Mycobacterium intracellulare subsp. chimaera
KEGG pathway mchi00630
Class: Metabolism > Carbohydrate metabolism

Modules complete in this genome:
* Glyoxylate cycle (M00012)
* Propanoyl-CoA metabolism, propanoyl-CoA => succinyl-CoA (M00741)
* Glycine cleavage system (M00621)
